Pathway: Biosynthesis of cofactors - Paucimonas lemoignei (part 2 of 2)
KEGG pathway plg01240
Organism: Paucimonas lemoignei (Prokaryotes > Bacteria > Betaproteobacteria > Paucimonas)
Genes are placed on KEGG's reference pathway by orthology. The organism may not use every step.

Biotin biosynthesis, pimeloyl-ACP/CoA => biotin (module M00123, complete in this genome)
Step 3: 8-Amino-7-oxononanoate => 7,8-Diaminononanoate. S-Adenosyl-L-methionine + 8-Amino-7-oxononanoate <=> S-Adenosyl-4-methylthio-2-oxobutanoate + 7,8-Diaminononanoate (R03231, EC 2.6.1.62). Catalysed by adenosylmethionine---8-amino-7-oxononanoate aminotransferase: bioA (NCTC10937_00436).
Step 4: 7,8-Diaminononanoate => Dethiobiotin. ATP + 7,8-Diaminononanoate + CO2 <=> ADP + Orthophosphate + Dethiobiotin (R03182, EC 6.3.3.3). Catalysed by dethiobiotin synthetase: bioD (NCTC10937_00565).
Step 5: Dethiobiotin => Biotin. Dethiobiotin + Sulfur donor + 2 S-Adenosyl-L-methionine + 2 e- + 2 H+ <=> Biotin + 2 L-Methionine + 2 5'-Deoxyadenosine (R01078, EC 2.8.1.6). Catalysed by biotin synthase: bioB (NCTC10937_00561).

Molybdenum cofactor biosynthesis, GTP => molybdenum cofactor (module M00880, complete in this genome)
Step 1: GTP => (8S)-3',8-Cyclo-7,8-dihydroguanosine 5'-triphosphate. GTP + S-Adenosyl-L-methionine + Reduced acceptor <=> (8S)-3',8-Cyclo-7,8-dihydroguanosine 5'-triphosphate + 5'-Deoxyadenosine + L-Methionine + Acceptor (R09394, EC 4.1.99.22). Catalysed by GTP 3',8-cyclase: moaA_1 (NCTC10937_02353).
Step 2: (8S)-3',8-Cyclo-7,8-dihydroguanosine 5'-triphosphate => Precursor Z. (8S)-3',8-Cyclo-7,8-dihydroguanosine 5'-triphosphate + H2O <=> Precursor Z + Diphosphate (R11372, EC 4.6.1.17). Catalysed by cyclic pyranopterin monophosphate synthase: moaC (NCTC10937_04279).
Step 3: Precursor Z => Molybdopterin. Precursor Z + 2 Thiocarboxy-[sulfur-carrier protein] <=> Molybdopterin + 2 Sulfur-carrier protein (R09395, EC 2.8.1.12). Catalysed by molybdopterin synthase catalytic subunit: moaE (NCTC10937_04277).
Step 4: Molybdopterin => Adenylated molybdopterin. ATP + Molybdopterin <=> Diphosphate + Adenylated molybdopterin (R09726, EC 2.7.7.75). Catalysed by molybdopterin adenylyltransferase: moaB (NCTC10937_02087).
Step 5: Adenylated molybdopterin => Molybdoenzyme molybdenum cofactor. Adenylated molybdopterin + Molybdate <=> Molybdoenzyme molybdenum cofactor + AMP + H2O (R09735, EC 2.10.1.1). Catalysed by molybdopterin molybdotransferase: moeA (NCTC10937_02088).

Adenine ribonucleotide biosynthesis, IMP => ADP,ATP (module M00049, complete in this genome)
Step 1: IMP => N6-(1,2-Dicarboxyethyl)-AMP. GTP + IMP + L-Aspartate <=> GDP + Orthophosphate + N6-(1,2-Dicarboxyethyl)-AMP (R01135, EC 6.3.4.4). Catalysed by adenylosuccinate synthase: purA (NCTC10937_00760).
Step 2: N6-(1,2-Dicarboxyethyl)-AMP => AMP. N6-(1,2-Dicarboxyethyl)-AMP <=> Fumarate + AMP (R01083, EC 4.3.2.2). Catalysed by adenylosuccinate lyase: purB (NCTC10937_03528).
Step 3: AMP => ADP. ATP + AMP <=> 2 ADP (R00127, EC 2.7.4.3). Catalysed by adenylate kinase: adk (NCTC10937_01441).
Step 4: ADP => ATP. ATP + NDP <=> ADP + Nucleoside triphosphate (R00331, EC 2.7.4.6). Catalysed by nucleoside-diphosphate kinase: ndk.

Lipoic acid biosynthesis, plants and bacteria, octanoyl-ACP => dihydrolipoyl-E2/H (module M00881, complete in this genome)
Step 1: Octanoyl-[acp] => [Lipoyl-carrier protein E2]-N6-octanoyl-L-lysine. Octanoyl-[acp] + Lipoyl-carrier protein E2 <=> [Lipoyl-carrier protein E2]-N6-octanoyl-L-lysine + Acyl-carrier protein (R12427, EC 2.3.1.181). Catalysed by lipoyl(octanoyl) transferase: lipB (NCTC10937_04780).
Step 2: [Lipoyl-carrier protein E2]-N6-octanoyl-L-lysine => Enzyme N6-(dihydrolipoyl)lysine. [Lipoyl-carrier protein E2]-N6-octanoyl-L-lysine + [Fe-S] cluster scaffold protein carrying a [4Fe-4S]2+ cluster + 2 S-Adenosyl-L-methionine + 2 Reduced [2Fe-2S] ferredoxin + 8 H+ <=> Enzyme N6-(dihydrolipoyl)lysine + [Fe-S] cluster scaffold protein + 2 Hydrogen sulfide + 4 Fe2+ + 2 L-Methionine + 2 5'-Deoxyadenosine + 2 Oxidized [2Fe-2S] ferredoxin (R12423, EC 2.8.1.8). Catalysed by lipoyl synthase: lipA (NCTC10937_04779).
Step 3: From the substrate of step 1: Octanoyl-[acp] => [Glycine cleavage system H]-N6-octanoyl-L-lysine. Octanoyl-[acp] + Glycine cleavage system H <=> [Glycine cleavage system H]-N6-octanoyl-L-lysine + Acyl-carrier protein (R12428, EC 2.3.1.181). Catalysed by lipoyl(octanoyl) transferase: lipB.
Step 4: [Glycine cleavage system H]-N6-octanoyl-L-lysine => Dihydrolipoylprotein. [Glycine cleavage system H]-N6-octanoyl-L-lysine + [Fe-S] cluster scaffold protein carrying a [4Fe-4S]2+ cluster + 2 S-Adenosyl-L-methionine + 2 Reduced [2Fe-2S] ferredoxin + 8 H+ <=> Dihydrolipoylprotein + [Fe-S] cluster scaffold protein + 2 Hydrogen sulfide + 4 Fe2+ + 2 L-Methionine + 2 5'-Deoxyadenosine + 2 Oxidized [2Fe-2S] ferredoxin (R12424, EC 2.8.1.8). Catalysed by lipoyl synthase: lipA.

Glutathione biosynthesis, glutamate => glutathione (module M00118, complete in this genome)
Step 1: L-Glutamate => gamma-L-Glutamyl-L-cysteine. ATP + L-Glutamate + L-Cysteine <=> ADP + Orthophosphate + gamma-L-Glutamyl-L-cysteine (R00894, EC 6.3.2.2). Catalysed by glutamate---cysteine ligase: gshA (NCTC10937_00225).
Step 2: gamma-L-Glutamyl-L-cysteine => Glutathione. ATP + gamma-L-Glutamyl-L-cysteine + Glycine <=> ADP + Orthophosphate + Glutathione (R00497, EC 6.3.2.3). Catalysed by glutathione synthase: gshB (NCTC10937_00334).

Cobalamin biosynthesis, anaerobic, uroporphyrinogen III => sirohydrochlorin => cobyrinate a,c-diamide (module M00924, partly present)
Step 1: Uroporphyrinogen III => Precorrin 2. Reaction R03194 (cysG_1, cysG_2, hemX), as in step 6 of module M00846.
Step 2: Precorrin 2 => Sirohydrochlorin. Reaction R03947 (cysG_1), as in step 7 of module M00846.
Step 3: Sirohydrochlorin => Cobalt-sirohydrochlorin. Reaction R05807. No gene is listed for this step.
Step 4: Cobalt-sirohydrochlorin => Cobalt-factor III. Cobalt-sirohydrochlorin + S-Adenosyl-L-methionine <=> Cobalt-factor III + S-Adenosyl-L-homocysteine (R05808, EC 2.1.1.151). Catalysed by precorrin-2/cobalt-factor-2 C20-methyltransferase: cobI (NCTC10937_00832).
Step 5: Cobalt-factor III => Cobalt-precorrin 4. S-Adenosyl-L-methionine + Cobalt-factor III + Reduced acceptor <=> S-Adenosyl-L-homocysteine + Cobalt-precorrin 4 + Acceptor (R11580, EC 2.1.1.272). Catalysed by cobalt-precorrin 5A hydrolase / cobalt-factor III methyltransferase / precorrin-3B C17-methyltransferase: cobJ (NCTC10937_00833).
Step 6: Cobalt-precorrin 4 => Cobalt-precorrin 5A. Cobalt-precorrin 4 + S-Adenosyl-L-methionine <=> Cobalt-precorrin 5A + S-Adenosyl-L-homocysteine (R05810, EC 2.1.1.271). Catalysed by precorrin-4/cobalt-precorrin-4 C11-methyltransferase: cobM (NCTC10937_02524).
Step 7: Cobalt-precorrin 5A => Cobalt-precorrin 5B. Cobalt-precorrin 5A + H2O <=> Cobalt-precorrin 5B + Acetaldehyde (R07772, EC 3.7.1.12). Catalysed by cobalt-precorrin 5A hydrolase: NCTC10937_02525; cobalt-precorrin 5A hydrolase / cobalt-factor III methyltransferase / precorrin-3B C17-methyltransferase: cobJ.
Step 8: Cobalt-precorrin 5B => Cobalt-precorrin 6. Cobalt-precorrin 5B + S-Adenosyl-L-methionine <=> Cobalt-precorrin 6 + S-Adenosyl-L-homocysteine (R07773, EC 2.1.1.195). Catalysed by cobalt-precorrin-5B (C1)-methyltransferase: NCTC10937_00828.
Step 9: Cobalt-precorrin 6 => Cobalt-dihydro-precorrin 6. Cobalt-precorrin 6 + NADH + H+ <=> Cobalt-dihydro-precorrin 6 + NAD+ (R05812, EC 1.3.1.106). Catalysed by precorrin-6A/cobalt-precorrin-6A reductase: cobK (NCTC10937_00827).
Step 10: Cobalt-dihydro-precorrin 6 => Cobalt-precorrin 7. Cobalt-dihydro-precorrin 6 + S-Adenosyl-L-methionine <=> Cobalt-precorrin 7 + S-Adenosyl-L-homocysteine + CO2 (R07774, EC 2.1.1.196). Catalysed by precorrin-6B C5,15-methyltransferase / cobalt-precorrin-6B C5,C15-methyltransferase: cobL (NCTC10937_00829).
Step 11: Cobalt-precorrin 7 => Cobalt-precorrin 8. Cobalt-precorrin 7 + S-Adenosyl-L-methionine <=> Cobalt-precorrin 8 + S-Adenosyl-L-homocysteine (R07775, EC 2.1.1.289). Catalysed by precorrin-6B C5,15-methyltransferase / cobalt-precorrin-6B C5,C15-methyltransferase: cobL.
Step 12: Cobalt-precorrin 8 <=> Cobyrinate (R05814, EC 5.4.99.60). Catalysed by precorrin-8X/cobalt-precorrin-8 methylmutase: cobH (NCTC10937_00831).
Step 13: Cobyrinate => Cob(II)yrinate a,c diamide. Cobyrinate + 2 L-Glutamine + 2 ATP + 2 H2O <=> Cob(II)yrinate a,c diamide + 2 L-Glutamate + 2 ADP + 2 Orthophosphate (R05815, EC 6.3.5.11). Catalysed by cobyrinic acid a,c-diamide synthase: cobB_2 (NCTC10937_04027).

Cobalamin biosynthesis, aerobic, uroporphyrinogen III => precorrin 2 => cobyrinate a,c-diamide (module M00925, partly present)
Step 1: Uroporphyrinogen III => Precorrin 2. Reaction R03194 (cysG_1, cysG_2, hemX), as in step 6 of module M00846.
Step 2: Precorrin 2 => Precorrin 3A. S-Adenosyl-L-methionine + Precorrin 2 <=> S-Adenosyl-L-homocysteine + Precorrin 3A + H+ (R03948, EC 2.1.1.130). Catalysed by precorrin-2/cobalt-factor-2 C20-methyltransferase: cobI.
Step 3: Precorrin 3A => Precorrin 3B. Precorrin 3A + Oxygen + NADH + H+ <=> Precorrin 3B + NAD+ + H2O (R05217, EC 1.14.13.83). Catalysed by precorrin-3B synthase: sir_1 (NCTC10937_00830).
Step 4: Precorrin 3B => Precorrin 4. S-Adenosyl-L-methionine + Precorrin 3B <=> S-Adenosyl-L-homocysteine + Precorrin 4 (R05180, EC 2.1.1.131). Catalysed by cobalt-precorrin 5A hydrolase / cobalt-factor III methyltransferase / precorrin-3B C17-methyltransferase: cobJ.
Step 5: Precorrin 4 => Precorrin 5. S-Adenosyl-L-methionine + Precorrin 4 <=> S-Adenosyl-L-homocysteine + Precorrin 5 (R05181, EC 2.1.1.133). Catalysed by precorrin-4/cobalt-precorrin-4 C11-methyltransferase: cobM.
Step 6: Precorrin 5 => Precorrin 6X. Precorrin 6X + Acetate + S-Adenosyl-L-homocysteine <=> Precorrin 5 + S-Adenosyl-L-methionine + H2O (R05219, EC 2.1.1.152). Catalysed by precorrin-6A synthase: NCTC10937_02462.
Step 7: Precorrin 6X => Precorrin 6Y. Precorrin 6Y + NADP+ <=> Precorrin 6X + NADPH + H+ (R05150, EC 1.3.1.54). Catalysed by precorrin-6A/cobalt-precorrin-6A reductase: cobK.
Step 8: Precorrin 6Y => Precorrin 8X. 2 S-Adenosyl-L-methionine + Precorrin 6Y <=> 2 S-Adenosyl-L-homocysteine + Precorrin 8X + CO2 (R05149, EC 2.1.1.132). Catalysed by precorrin-6B C5,15-methyltransferase / cobalt-precorrin-6B C5,C15-methyltransferase: cobL.
Step 9: Precorrin 8X <=> Hydrogenobyrinate (R05177, EC 5.4.99.61). Catalysed by precorrin-8X/cobalt-precorrin-8 methylmutase: cobH.
Step 10: Hydrogenobyrinate => Hydrogenobyrinate a,c diamide. Hydrogenobyrinate + 2 L-Glutamine + 2 ATP + 2 H2O <=> Hydrogenobyrinate a,c diamide + 2 Orthophosphate + 2 L-Glutamate + 2 ADP (R05224, EC 6.3.5.9). Catalysed by cobyrinic acid a,c-diamide synthase: cobB_2.
Step 11: Hydrogenobyrinate a,c diamide => Cob(II)yrinate a,c diamide. Hydrogenobyrinate a,c diamide + Cobalt ion + ATP + H2O <=> Cob(II)yrinate a,c diamide + Orthophosphate + ADP + H+ (R05227, EC 6.6.1.2). Catalysed by cobaltochelatase CobN: cobN (NCTC10937_02531).

Thiamine biosynthesis, prokaryotes, AIR (+ DXP/glycine) => TMP/TPP (module M00895, partly present)
Step 1: Sulfur-carrier protein => Adenylyl-[sulfur-carrier protein]. Reaction R07459. No gene is listed for this step.
Step 2: Adenylyl-[sulfur-carrier protein] => Thiocarboxy-[sulfur-carrier protein]. [Enzyme]-S-sulfanylcysteine + Adenylyl-[sulfur-carrier protein] + Reduced acceptor <=> AMP + Thiocarboxy-[sulfur-carrier protein] + [Enzyme]-cysteine + Acceptor (R07461, EC 2.8.1.4). Catalysed by tRNA uracil 4-sulfurtransferase: thiI (NCTC10937_04986).
Step 3: New starting compound: Glycine => Iminoglycine. Glycine + Oxygen <=> Iminoglycine + Hydrogen peroxide (R07463, EC 1.4.3.19). Catalysed by glycine oxidase: thiO_1 (NCTC10937_00954).
Step 4: 1-Deoxy-D-xylulose 5-phosphate + Iminoglycine + Thiocarboxy-[sulfur-carrier protein] => 2-[(2R,5Z)-2-Carboxy-4-methylthiazol-5(2H)-ylidene]ethyl phosphate. 1-Deoxy-D-xylulose 5-phosphate + Iminoglycine + Thiocarboxy-[sulfur-carrier protein] <=> 2-[(2R,5Z)-2-Carboxy-4-methylthiazol-5(2H)-ylidene]ethyl phosphate + Sulfur-carrier protein + 2 H2O (R10247, EC 2.8.1.10). Catalysed by thiazole synthase: thiG (NCTC10937_00358).
Step 5: 2-[(2R,5Z)-2-Carboxy-4-methylthiazol-5(2H)-ylidene]ethyl phosphate => 2-(2-Carboxy-4-methylthiazol-5-yl)ethyl phosphate. Reaction R09977. No gene is listed for this step.
Step 6: New starting compound: Aminoimidazole ribotide => 4-Amino-2-methyl-5-(phosphooxymethyl)pyrimidine. Aminoimidazole ribotide + S-Adenosyl-L-methionine <=> 4-Amino-2-methyl-5-(phosphooxymethyl)pyrimidine + 5'-Deoxyadenosine + L-Methionine + Formate + CO (R03472, EC 4.1.99.17). Catalysed by phosphomethylpyrimidine synthase: thiC (NCTC10937_00723).
Step 7: 4-Amino-2-methyl-5-(phosphooxymethyl)pyrimidine => 4-Amino-5-hydroxymethyl-2-methylpyrimidine diphosphate. ATP + 4-Amino-2-methyl-5-(phosphooxymethyl)pyrimidine <=> ADP + 4-Amino-5-hydroxymethyl-2-methylpyrimidine diphosphate (R04509, EC 2.7.4.7). Catalysed by hydroxymethylpyrimidine/phosphomethylpyrimidine kinase: thiD (NCTC10937_04762).
Step 8: 4-Amino-5-hydroxymethyl-2-methylpyrimidine diphosphate + 2-(2-Carboxy-4-methylthiazol-5-yl)ethyl phosphate => Thiamin monophosphate. 4-Amino-5-hydroxymethyl-2-methylpyrimidine diphosphate + 2-(2-Carboxy-4-methylthiazol-5-yl)ethyl phosphate <=> Thiamin monophosphate + Diphosphate + CO2 (R10712, EC 2.5.1.3). Catalysed by thiamine-phosphate pyrophosphorylase: thiE (NCTC10937_04763).
Step 9: Thiamin monophosphate => Thiamin diphosphate. ATP + Thiamin monophosphate <=> ADP + Thiamin diphosphate (R00617, EC 2.7.4.16). Catalysed by thiamine-monophosphate kinase: thiL (NCTC10937_04817).

De novo pyrimidine biosynthesis, glutamine (+ PRPP) => UMP (module M00051, partly present)
Step 1: L-Glutamine => Carbamoyl phosphate. 2 ATP + L-Glutamine + HCO3- + H2O <=> 2 ADP + Orthophosphate + L-Glutamate + Carbamoyl phosphate (R00575, EC 6.3.5.5). Catalysed by carbamoyl-phosphate synthase large subunit: carB (NCTC10937_04526).
Step 2: Carbamoyl phosphate => N-Carbamoyl-L-aspartate. Carbamoyl phosphate + L-Aspartate <=> Orthophosphate + N-Carbamoyl-L-aspartate (R01397, EC 2.1.3.2). Catalysed by aspartate carbamoyltransferase catalytic subunit: pyrB (NCTC10937_00329).
Step 3: N-Carbamoyl-L-aspartate => (S)-Dihydroorotate. (S)-Dihydroorotate + H2O <=> N-Carbamoyl-L-aspartate (R01993, EC 3.5.2.3). Catalysed by dihydroorotase: pyrC_1 (NCTC10937_00328), pyrC_2 (NCTC10937_04219).
Step 4: (S)-Dihydroorotate => Orotate. (S)-Dihydroorotate + Quinone <=> Orotate + Hydroquinone (R01868, EC 1.3.5.2). Catalysed by dihydroorotate dehydrogenase: pyrD (NCTC10937_02051).
Step 5: Orotate + 5-Phospho-alpha-D-ribose 1-diphosphate => Orotidine 5'-phosphate. Orotidine 5'-phosphate + Diphosphate <=> Orotate + 5-Phospho-alpha-D-ribose 1-diphosphate (R01870, EC 2.4.2.10). Catalysed by orotate phosphoribosyltransferase: pyrE (NCTC10937_00188).
Step 6: Orotidine 5'-phosphate => UMP. Orotidine 5'-phosphate <=> UMP + CO2 (R00965, EC 4.1.1.23). Catalysed by orotidine-5'-phosphate decarboxylase: pyrF (NCTC10937_03631).

Pantothenate biosynthesis, valine/L-aspartate => pantothenate (module M00119, partly present)
Step 1: L-Valine <=> 3-Methyl-2-oxobutanoic acid. L-Valine + 2-Oxoglutarate <=> 3-Methyl-2-oxobutanoic acid + L-Glutamate (R01214, EC 2.6.1.42). Catalysed by branched-chain amino acid aminotransferase: ilvE (NCTC10937_01335).
Step 2: 3-Methyl-2-oxobutanoic acid => 2-Dehydropantoate. 5,10-Methylenetetrahydrofolate + 3-Methyl-2-oxobutanoic acid + H2O <=> Tetrahydrofolate + 2-Dehydropantoate (R01226, EC 2.1.2.11). Catalysed by 3-methyl-2-oxobutanoate hydroxymethyltransferase: panB (NCTC10937_04499).
Step 3: 2-Dehydropantoate => (R)-Pantoate. (R)-Pantoate + NADP+ <=> 2-Dehydropantoate + NADPH + H+ (R02472, EC 1.1.1.169). Catalysed by 2-dehydropantoate 2-reductase: panE (NCTC10937_01107), panE1 (NCTC10937_02257).
Step 4: New starting compound: L-Aspartate => beta-Alanine. Reaction R00489. No gene is listed for this step.
Step 5: (R)-Pantoate + beta-Alanine => Pantothenate. ATP + (R)-Pantoate + beta-Alanine <=> AMP + Diphosphate + Pantothenate (R02473, EC 6.3.2.1). Catalysed by pantoate--beta-alanine ligase: panC (NCTC10937_04500).

C1-unit interconversion, prokaryotes (module M00140, partly present)
Step 1: Tetrahydrofolate => 5,10-Methylenetetrahydrofolate. 5,10-Methylenetetrahydrofolate + Glycine + H2O <=> Tetrahydrofolate + L-Serine (R00945, EC 2.1.2.1). Catalysed by glycine hydroxymethyltransferase: glyA2 (NCTC10937_00530), glyA (NCTC10937_00922).
Step 2: 5,10-Methylenetetrahydrofolate <=> 5,10-Methenyltetrahydrofolate. 5,10-Methylenetetrahydrofolate + NADP+ <=> 5,10-Methenyltetrahydrofolate + NADPH (R01220, EC 1.5.1.5). Catalysed by methylenetetrahydrofolate dehydrogenase (NADP+) / methenyltetrahydrofolate cyclohydrolase: folD_1 (NCTC10937_03451), folD (NCTC10937_03680).
Step 3: 5,10-Methenyltetrahydrofolate <=> 10-Formyltetrahydrofolate. 5,10-Methenyltetrahydrofolate + H2O <=> 10-Formyltetrahydrofolate + H+ (R01655, EC 3.5.4.9). Catalysed by methylenetetrahydrofolate dehydrogenase (NADP+) / methenyltetrahydrofolate cyclohydrolase: folD_1, folD.
Step 4: 10-Formyltetrahydrofolate => Tetrahydrofolate. Reaction R00943. No gene is listed for this step.

Further reactions
  1,4-Dihydroxy-2-naphthoyl-CoA => 1,4-Dihydroxy-2-naphthoate. 1,4-Dihydroxy-2-naphthoyl-CoA + H2O <=> 1,4-Dihydroxy-2-naphthoate + CoA (R07262, EC 3.1.2.28). Catalysed by 1,4-dihydroxy-2-naphthoyl-CoA hydrolase: ydiI (NCTC10937_03270).
  Demethylmenaquinol => Menaquinol. Demethylmenaquinol + S-Adenosyl-L-methionine <=> Menaquinol + S-Adenosyl-L-homocysteine (R09736, EC 2.1.1.163). Catalysed by demethylmenaquinone methyltransferase / 2-methoxy-6-polyprenyl-1,4-benzoquinol methylase: ubiE_1.
  Coproporphyrin III => Fe-coproporphyrin III. Fe-coproporphyrin III + 2 H+ <=> Coproporphyrin III + Fe2+ (R11329, EC 4.99.1.9). Catalysed by protoporphyrin/coproporphyrin ferrochelatase: hemH.
  D-Glucose 1-phosphate => UDP-glucose. UTP + D-Glucose 1-phosphate <=> Diphosphate + UDP-glucose (R00289, EC 2.7.7.9). Catalysed by UTP--glucose-1-phosphate uridylyltransferase: gtaB (NCTC10937_02565).
  L-Gulonate => L-Gulono-1,4-lactone. L-Gulono-1,4-lactone + H2O <=> L-Gulonate (R02933, EC 3.1.1.17). Catalysed by gluconolactonase: NCTC10937_03174.
  3-Aminopropanal => beta-Alanine. 3-Aminopropanal + NAD+ + H2O <=> beta-Alanine + NADH + H+ (R00904, EC 1.2.1.3). Catalysed by aldehyde dehydrogenase (NAD+): NCTC10937_01746, puuC3 (NCTC10937_02751), gbsA (NCTC10937_04418).
  8-Amino-7-(carboxyamino)nonanoate => Dethiobiotin. 8-Amino-7-(carboxyamino)nonanoate + ATP <=> Dethiobiotin + ADP + Orthophosphate (R12934, EC 6.3.3.3). Catalysed by dethiobiotin synthetase: bioD.
  Chorismate => 4-Amino-4-deoxychorismate. Chorismate + L-Glutamine <=> 4-Amino-4-deoxychorismate + L-Glutamate (R01716, EC 2.6.1.85). Catalysed by para-aminobenzoate synthetase component I: pabB (NCTC10937_02262).
  4-Amino-4-deoxychorismate => 4-Aminobenzoate. 4-Amino-4-deoxychorismate <=> 4-Aminobenzoate + Pyruvate (R05553, EC 4.1.3.38). Catalysed by 4-amino-4-deoxychorismate lyase: pabC (NCTC10937_01712).
  Phylloquinone => Phylloquinol. Phylloquinone + NADH + H+ <=> Phylloquinol + NAD+ (R03816, EC 1.6.5.2). Catalysed by NAD(P)H dehydrogenase (quinone): kefF_1 (NCTC10937_01383), kefF_2 (NCTC10937_01994), NCTC10937_04003; NAD(P)H dehydrogenase (quinone): wrbA (NCTC10937_04052); NAD(P)H dehydrogenase (quinone): qorB (NCTC10937_02328).
  Heme => Heme O. Heme + H2O + trans,trans-Farnesyl diphosphate <=> Heme O + Diphosphate (R07411, EC 2.5.1.141). Catalysed by heme o synthase: cyoE_1 (NCTC10937_00078), cyoE_2 (NCTC10937_01200).
  Heme O => Heme A. Heme O + H2O + 2 Acceptor <=> Heme A + 2 Reduced acceptor (R07412, EC 1.17.99.9). Catalysed by heme a synthase: NCTC10937_00077.
  GTP => 7,8-Dihydroneopterin 3'-triphosphate. GTP + H2O <=> 7,8-Dihydroneopterin 3'-triphosphate + Formate (R00424, EC 3.5.4.16). Catalysed by GTP cyclohydrolase IA: folE_1, folE_2; GTP cyclohydrolase IB: folE2.
  7,8-Dihydroneopterin 3'-triphosphate => 6-Pyruvoyltetrahydropterin. 7,8-Dihydroneopterin 3'-triphosphate <=> 6-Pyruvoyltetrahydropterin + Triphosphate (R04286, EC 4.2.3.12). Catalysed by 6-pyruvoyltetrahydropterin/6-carboxytetrahydropterin synthase: queD (NCTC10937_03552).
  4-Methyl-5-(2-phosphooxyethyl)thiazole + 4-Amino-5-hydroxymethyl-2-methylpyrimidine diphosphate => Thiamin monophosphate. 4-Amino-5-hydroxymethyl-2-methylpyrimidine diphosphate + 4-Methyl-5-(2-phosphooxyethyl)thiazole <=> Diphosphate + Thiamin monophosphate (R03223, EC 2.5.1.3). Catalysed by thiamine-phosphate pyrophosphorylase: thiE.
  Menaquinone => Menaquinol. Menaquinone + H+ + NADH <=> Menaquinol + NAD+ (R02964, EC 1.6.5.2). Catalysed by NAD(P)H dehydrogenase (quinone): kefF_1, kefF_2, NCTC10937_04003; NAD(P)H dehydrogenase (quinone): wrbA; NAD(P)H dehydrogenase (quinone): qorB.
  NAD+ => NADP+. ATP + NAD+ <=> ADP + NADP+ (R00104, EC 2.7.1.23). Catalysed by NAD+ kinase: ppnK (NCTC10937_01769).
  Dihydrofolate <=> Folate. Dihydrofolate + NAD+ <=> Folate + NADH + H+ (R02235, EC 1.5.1.3). Catalysed by dihydrofolate reductase: dhfrIII.
  Folate => Tetrahydrofolate. Tetrahydrofolate + 2 NAD+ <=> Folate + 2 NADH + 2 H+ (R00937, EC 1.5.1.3). Catalysed by dihydrofolate reductase: dhfrIII.
  Tetrahydrofolate <=> THF-L-glutamate. ATP + Tetrahydrofolate + L-Glutamate <=> ADP + Orthophosphate + THF-L-glutamate (R00942, EC 6.3.2.17). Catalysed by dihydrofolate synthase / folylpolyglutamate synthase: folC.
  Folate => Tetrahydrofolate. Tetrahydrofolate + 2 NADP+ <=> Folate + 2 NADPH + 2 H+ (R00940, EC 1.5.1.3). Catalysed by dihydrofolate reductase: dhfrIII.
  Dihydrofolate <=> Folate. Dihydrofolate + NADP+ <=> Folate + NADPH + H+ (R02236, EC 1.5.1.3). Catalysed by dihydrofolate reductase: dhfrIII.
  4-Amino-5-hydroxymethyl-2-methylpyrimidine => 4-Amino-2-methyl-5-(phosphooxymethyl)pyrimidine. ATP + 4-Amino-5-hydroxymethyl-2-methylpyrimidine <=> ADP + 4-Amino-2-methyl-5-(phosphooxymethyl)pyrimidine (R03471, EC 2.7.1.49). Catalysed by hydroxymethylpyrimidine/phosphomethylpyrimidine kinase: thiD.
  Enzyme N6-(dihydrolipoyl)lysine <=> Enzyme N6-(lipoyl)lysine. Enzyme N6-(dihydrolipoyl)lysine + NAD+ <=> Enzyme N6-(lipoyl)lysine + NADH + H+ (R07618, EC 1.8.1.4). Catalysed by dihydrolipoyl dehydrogenase: lpdG (NCTC10937_03288), lpd3 (NCTC10937_05253).
  Pyridoxal <=> Pyridoxal phosphate. ATP + Pyridoxal <=> ADP + Pyridoxal phosphate (R00174, EC 2.7.1.35). Catalysed by pyridoxine kinase: pdxY (NCTC10937_05233).
  L-Methionine => S-Adenosyl-L-methionine. Orthophosphate + Diphosphate + S-Adenosyl-L-methionine <=> ATP + L-Methionine + H2O (R00177, EC 2.5.1.6). Catalysed by S-adenosylmethionine synthetase: metK (NCTC10937_00401).
  Nicotinamide => Nicotinate. Nicotinamide + H2O <=> Nicotinate + Ammonia (R01268, EC 3.5.1.19). Catalysed by nicotinamidase/pyrazinamidase: pncA (NCTC10937_02272).
  Nicotinate => Nicotinate D-ribonucleotide. Nicotinate D-ribonucleotide + Diphosphate + ADP + Orthophosphate <=> Nicotinate + 5-Phospho-alpha-D-ribose 1-diphosphate + ATP + H2O + H+ (R01724, EC 6.3.4.21). Catalysed by nicotinate phosphoribosyltransferase: pncB2 (NCTC10937_00781).
  Cob(I)alamin => Cobamide coenzyme. ATP + Cob(I)alamin <=> Triphosphate + Cobamide coenzyme (R01492, EC 2.5.1.17). Catalysed by cob(I)alamin adenosyltransferase: yvqK; cob(I)alamin adenosyltransferase: btuR.
  Pyridoxine <=> Pyridoxine phosphate. ATP + Pyridoxine <=> ADP + Pyridoxine phosphate (R01909, EC 2.7.1.35). Catalysed by pyridoxine kinase: pdxY.
  3-(4-Hydroxyphenyl)pyruvate => Homogentisate. 3-(4-Hydroxyphenyl)pyruvate + Oxygen <=> Homogentisate + CO2 (R02521, EC 1.13.11.27). Catalysed by 4-hydroxyphenylpyruvate dioxygenase: hppD (NCTC10937_01908).
  L-Cysteine => [Enzyme]-S-sulfanylcysteine. [Enzyme]-cysteine + L-Cysteine <=> [Enzyme]-S-sulfanylcysteine + L-Alanine (R07460, EC 2.8.1.7). Catalysed by cysteine desulfurase: iscS_1 (NCTC10937_01352), iscS_2 (NCTC10937_03561).
  Reduced FMN => Dimethylbenzimidazole. Reduced FMN + Oxygen <=> Dimethylbenzimidazole + D-Erythrose 4-phosphate + H2O (R09083, EC 1.13.11.79). Catalysed by 5,6-dimethylbenzimidazole synthase: drgA (NCTC10937_04026).
  7,8-Dihydrobiopterin => Tetrahydrobiopterin. Tetrahydrobiopterin + NADP+ <=> 7,8-Dihydrobiopterin + NADPH + H+ (R11765, EC 1.5.1.3). Catalysed by dihydrofolate reductase: dhfrIII.
  THF-polyglutamate <=> THF-polyglutamate. ATP + THF-polyglutamate(n) + L-Glutamate <=> ADP + Orthophosphate + THF-polyglutamate(n+1) (R04241, EC 6.3.2.17). Catalysed by dihydrofolate synthase / folylpolyglutamate synthase: folC.

Modules complete in this genome
  Riboflavin biosynthesis, plants and bacteria, GTP => riboflavin/FMN/FAD (M00125)
  Tetrahydrofolate biosynthesis, GTP => THF (M00126)
  Adenine ribonucleotide biosynthesis, IMP => ADP,ATP (M00049)
  Pyrimidine ribonucleotide biosynthesis, UMP => UDP/UTP,CDP/CTP (M00052)
  NAD biosynthesis, aspartate => quinolinate => NAD (M00115)
  Ubiquinone biosynthesis, prokaryotes, chorismate (+ polyprenyl-PP) => ubiquinol (M00117)
  Glutathione biosynthesis, glutamate => glutathione (M00118)
  Coenzyme A biosynthesis, pantothenate => CoA (M00120)
  Heme biosynthesis, plants and bacteria, glutamate => heme (M00121)
  Cobalamin biosynthesis, cobyrinate a,c-diamide => cobalamin (M00122)
  Biotin biosynthesis, pimeloyl-ACP/CoA => biotin (M00123)
  Pyridoxal phosphate biosynthesis, erythrose-4P => pyridoxal-P (M00124)
  Pimeloyl-ACP biosynthesis, BioC-BioH pathway, malonyl-ACP => pimeloyl-ACP (M00572)
  Siroheme biosynthesis, glutamyl-tRNA => siroheme (M00846)
  Lipoic acid biosynthesis, plants and bacteria, octanoyl-ACP => dihydrolipoyl-E2/H (M00881)
  Molybdenum cofactor biosynthesis, GTP => molybdenum cofactor (M00880)
